2702.330 (emmamglass/Gardnerella_Pangenome): Glycerophospholipid metabolism
Organism: Gardnerella vaginalis
8 reactions and 6 genes.
The model file names no subsystems; reactions are grouped by the subsystem or pathway that their identifiers have in BiGG, VMH, KEGG or MetaCyc, so a group may be only a fragment of its pathway.
The model names genes by KEGG entries, such as gvg:HMPREF0421_20811. These are probably homologs, not this organism's own genes.

reaction | equation | compartment | EC | gene rule | PMID
CTP:phosphatidate cytidyltransferase | 1,2-diacyl-sn-glycerol 3-phosphate + CTP ⇌ CDP-diacylglycerol + PPi | cytosol | 2.7.7.41 | gvg:HMPREF0421_20811 | -
CDPdiacylglycerol:sn-glycerol-3-phosphate 3-phosphatidyltransferase | Glycerol-3-phosphate + CDP-diacylglycerol ⇌ Phosphatidylglycerophosphate + CMP + H+ | cytosol | 2.7.8.5 | gvg:HMPREF0421_20870 or gvg:HMPREF0421_20860 | -
Cdp-Diacylglycerol:Phosphatidylglycerol 3-Phosphatidyltransferase | CDP-diacylglycerol + Phosphatidylglycerol ⇌ Cardiolipin + CMP + H+ | cytosol | 2.7.8.- | gvg:HMPREF0421_20814 | -
Phsophatidyl-L-serine carboxy-lyase | ps_BS + H+ ⇌ Phosphatidylethanolamine + CO2 | cytosol | 4.1.1.65 | tts:Ththe16_1193 | -
1.1.1.8-RXN | NAD + Glycerol-3-phosphate ⇌ NADH + H+ + Glycerone-phosphate | cytosol | 1.1.1.8, 1.1.1.94 | gvh:HMPREF9231_1244 | -
Glycerol-3-Phosphate Dehydrogenase (Nad(P)+)-(Nadp) | NADP + Glycerol-3-phosphate ⇌ NADPH + H+ + Glycerone-phosphate | cytosol | 1.1.1.94 | gvh:HMPREF9231_1244 | -
2,3-bis-(O-phytany)l-sn-glycerol 1-phosphate:NADP+ oxidoreductase | 8 NADPH + 8 H+ + 2,3-Bis-O-(geranylgeranyl)glycerol 1-phosphate → 8 NADP + (2S)-2,3-bis{[(3R,7R,11R)-3,7,11,15-tetramethylhexadecyl]oxy}propyl phosphate | cytosol | - | - | -
2,3-bis-(O-phytanyl)-sn-glycerol 1-phosphate:acceptor oxidoreductase | A + (2S)-2,3-bis{[(3R,7R,11R)-3,7,11,15-tetramethylhexadecyl]oxy}propyl phosphate ⇌ 2,3-Bis-O-(geranylgeranyl)glycerol 1-phosphate + AH2 | cytosol | 1.3.99.34 | - | -